Pathway: Carotenoid biosynthesis - Pseudomonas monteilii SB3101
KEGG pathway pmot00906
Organism: Pseudomonas monteilii SB3101 (Prokaryotes > Bacteria > other Gammaproteobacteria > Pseudomonas)
Projected from a reference pathway through KEGG orthologs, so not all of it need apply to this organism.
Class: Metabolism > Metabolism of terpenoids and polyketides

Zeaxanthin biosynthesis, lycopene => beta-carotene => zeaxanthin (module M01045, partly present):
1. Lycopene => gamma-Carotene. Reaction R05341. No gene is listed for this step.
2. gamma-Carotene => beta-Carotene. Reaction R03824. No gene is listed for this step.
3. beta-Carotene => beta-Cryptoxanthin. beta-Carotene + 2 Reduced ferredoxin + H+ + Oxygen <=> beta-Cryptoxanthin + 2 Oxidized ferredoxin + H2O (R07558, EC 1.14.15.24). Catalysed by beta-carotene 3-hydroxylase: X970_12645.
4. beta-Cryptoxanthin => Zeaxanthin. beta-Cryptoxanthin + 2 Reduced ferredoxin + H+ + Oxygen <=> Zeaxanthin + 2 Oxidized ferredoxin + H2O (R07559, EC 1.14.15.24). Catalysed by beta-carotene 3-hydroxylase: X970_12645.

Further reactions:
alpha-Carotene => Zeinoxanthin. alpha-Carotene + 2 Reduced ferredoxin + H+ + Oxygen <=> Zeinoxanthin + 2 Oxidized ferredoxin + H2O (R07530, EC 1.14.15.24). Catalysed by beta-carotene 3-hydroxylase: X970_12645.
Canthaxanthin => Phoenicoxanthin. Canthaxanthin + 2 Reduced ferredoxin + H+ + Oxygen <=> Phoenicoxanthin + 2 Oxidized ferredoxin + H2O (R07568, EC 1.14.15.24). Catalysed by beta-carotene 3-hydroxylase: X970_12645.
Phoenicoxanthin => Astaxanthin. Phoenicoxanthin + 2 Reduced ferredoxin + H+ + Oxygen <=> Astaxanthin + 2 Oxidized ferredoxin + H2O (R07572, EC 1.14.15.24). Catalysed by beta-carotene 3-hydroxylase: X970_12645.
alpha-Cryptoxanthin => Lutein. alpha-Cryptoxanthin + 2 Reduced ferredoxin + H+ + Oxygen <=> Lutein + 2 Oxidized ferredoxin + H2O (R07851, EC 1.14.15.24). Catalysed by beta-carotene 3-hydroxylase: X970_12645.
Echinenone => 3'-Hydroxyechinenone. Echinenone + 2 Reduced ferredoxin + H+ + Oxygen <=> 3'-Hydroxyechinenone + 2 Oxidized ferredoxin + H2O (R07561, EC 1.14.15.24). Catalysed by beta-carotene 3-hydroxylase: X970_12645.
3'-Hydroxyechinenone => Adonixanthin. 3'-Hydroxyechinenone + 2 Reduced ferredoxin + H+ + Oxygen <=> Adonixanthin + 2 Oxidized ferredoxin + H2O (R07569, EC 1.14.15.24). Catalysed by beta-carotene 3-hydroxylase: X970_12645.
Echinenone => 3-Hydroxyechinenone. Echinenone + 2 Reduced ferredoxin + H+ + Oxygen <=> 3-Hydroxyechinenone + 2 Oxidized ferredoxin + H2O (R07562, EC 1.14.15.24). Catalysed by beta-carotene 3-hydroxylase: X970_12645.
3-Hydroxyechinenone => Adonixanthin. 3-Hydroxyechinenone + 2 Reduced ferredoxin + H+ + Oxygen <=> Adonixanthin + 2 Oxidized ferredoxin + H2O (R07570, EC 1.14.15.24). Catalysed by beta-carotene 3-hydroxylase: X970_12645.
